AGORA2 Campylobacter coli 1417: Pentose phosphate pathway
Organism: Campylobacter coli 1417
8 reactions and 11 genes.

- Sedoheptulose 1,7-bisphosphate ⇌ Dihydroxyacetone phosphate + D-Erythrose 4-phosphate in the cytosol. Sedoheptulose 1,7-bisphosphate D-glyceraldehyde-3-phosphate-lyase (EC 4.1.2.13), encoded by CCO37_RS06935.
- Glyceraldehyde 3-phosphate + Sedoheptulose 7-phosphate ⇌ D-Erythrose 4-phosphate + D-Fructose 6-phosphate in the cytosol. Transaldolase (EC 2.2.1.2), encoded by 887293.3.941_41.peg.
- D-Erythrose 4-phosphate + D-xylulose 5-phosphate(2-) ⇌ D-Fructose 6-phosphate + Glyceraldehyde 3-phosphate in the cytosol. Transketolase (EC 2.2.1.1), encoded by 887293.3.1405_42.peg.
- proton + Thiamine diphosphate + D-xylulose 5-phosphate(2-) ⇌ alpha,beta-Dihydroxyethyl-ThDP + Glyceraldehyde 3-phosphate in the cytosol. D-xylulose-5-phosphate:thiamin diphosphate glycolaldehydetransferase, encoded by WP_002810743.1.
- alpha-D-Ribose 5-phosphate + D-xylulose 5-phosphate(2-) ⇌ Glyceraldehyde 3-phosphate + Sedoheptulose 7-phosphate in the cytosol. Transketolase (EC 2.2.1.1), encoded by 887293.3.1405_42.peg.
- ATP + alpha-D-Ribose 5-phosphate ⇌ AMP + proton + 5-Phospho-alpha-D-ribose 1-diphosphate in the cytosol. Phosphoribosylpyrophosphate Synthetase (EC 2.7.6.1), encoded by CCO37_RS03520 or FOC43_RS02890.
- alpha-D-Ribose 5-phosphate ⇌ D-ribulose 5-phosphate(2-) in the cytosol. Ribose-5-Phosphate Isomerase (EC 5.3.1.6), encoded by 887293.3.1145_40.peg.
- D-ribulose 5-phosphate(2-) ⇌ D-xylulose 5-phosphate(2-) in the cytosol. Ribulose 5-Phosphate 3-Epimerase (EC 5.1.3.1), encoded by (CCO37_RS08890 or rpe) or (CCO37_RS05365 or WP_002795134.1).